L-arabinose degradation I in an organism or community that the file does not name
Subsystem of GCA_002222615.2 (dienerlab/2026_strain_course), a genome-scale metabolic model of an organism or community that the file does not name. It holds 4 reactions and 2 genes.

1. L-Arabinose aldose-ketose-isomerase (rxn01292_c0), EC 5.3.1.4
   L-Arabinose ⇌ L-Ribulose  (cytosol)
   Genes: CP022412_2_2025

2. L-Arabinose aldose-ketose-isomerase (rxn15244_c0), EC 5.3.1.4
   beta-L-Arabinose ⇌ L-Ribulose  (cytosol)
   Genes: CP022412_2_2025

3. L-Arabinose aldose-ketose-isomerase (rxn15245_c0), EC 5.3.1.4
   alpha-L-Arabinose ⇌ L-Ribulose  (cytosol)
   Genes: CP022412_2_2025

4. L-ribulose-5-phosphate 4-epimerase (rxn04082_c0), EC 5.1.3.4
   L-ribulose-5-phosphate ⇌ D-Xylulose5-phosphate  (cytosol)
   Genes: CP022412_2_2026